Transport in Staphylococcus aureus subsp. aureus N315
Subsystem of 158879.11 (emmamglass/PATHGENN), a genome-scale metabolic model of Staphylococcus aureus subsp. aureus N315. It holds 42 reactions.
The model file names no subsystems; reactions are grouped by the subsystem or pathway that their identifiers have in BiGG, VMH, KEGG or MetaCyc, so a group may be only a fragment of its pathway.

- Deoxyadenosine [extracellular] + H+ [extracellular] <-> H+ [cytosol] + Deoxyadenosine [cytosol]. Transport Of Deoxyadenosine, Extracellular, no gene assigned.
- 2 NADPH [cytosol] + O2 [cytosol] + 14 H+ [cytosol] -> 2 H2O [extracellular] + 2 NADP [cytosol] + 12 H+ [extracellular]. Light_rxn_1, no gene assigned.
- Riboflavin [extracellular] <-> Riboflavin [cytosol]. Riboflavin permease, no gene assigned.
- 2 L-Cysteine [extracellular] + 2 H+ [extracellular] <-> 2 H+ [cytosol] + 2 L-Cysteine [cytosol]. Cotransport of L-cysteine and H+, no gene assigned.
- Ca2+ [extracellular] + H2O [extracellular] + ATP [cytosol] <-> Ca2+ [cytosol] + ADP [cytosol] + Phosphate [cytosol] + H+ [cytosol]. calcium efflux  via ABC system (EC 3.6.3.-, 3.6.3.8, 7.2.2.h), no gene assigned.
- BIOT [extracellular] + H+ [extracellular] <-> H+ [cytosol] + BIOT [cytosol]. Biotin uptake, no gene assigned.
- 2 Cl- [extracellular] + H+ [extracellular] <-> H+ [cytosol] + 2 Cl- [cytosol]. Chloride/Proton Antiport, no gene assigned.
- H2O [extracellular] + ATP [cytosol] + Mg [extracellular] -> Mg [cytosol] + ADP [cytosol] + Phosphate [cytosol] + H+ [cytosol]. Mg2+-Importing Atpase (EC 3.6.3.2, 7.2.2.m), no gene assigned.
- Nicotinamide [extracellular] <-> Nicotinamide [cytosol]. Nicotinamide Transport, no gene assigned.
- Co2+ [extracellular] + H2O [extracellular] + ATP [cytosol] <-> ADP [cytosol] + Phosphate [cytosol] + H+ [cytosol] + Co2+ [cytosol]. Rxnbwi-115367.Ce, no gene assigned.
- Thyminose [extracellular] <-> Thyminose [cytosol]. Trans-Rxnavi-26433.Ce.Brachyexp.2-Deoxyribose_2-Deoxyribose, no gene assigned.
- Pyridoxol [extracellular] + H2O [cytosol] + ATP [cytosol] -> ADP [cytosol] + Phosphate [cytosol] + H+ [cytosol] + Pyridoxol [cytosol]. Pyridoxine active transporter, no gene assigned.
- Nitrate [extracellular] + H+ [extracellular] <-> H+ [cytosol] + Nitrate [cytosol]. NO3t3, no gene assigned.
- Sulfate [extracellular] + 2 Na+ [extracellular] <-> 2 Na+ [cytosol] + Sulfate [cytosol]. sulfate transport via sodium symport, no gene assigned.
- Deoxycytidine [extracellular] <-> Deoxycytidine [cytosol]. deoxycytidine transport via diffusion (extracellular to periplasm), no gene assigned.
- L-Proline [extracellular] + H2O [extracellular] + ATP [cytosol] -> ADP [cytosol] + Phosphate [cytosol] + H+ [cytosol] + L-Proline [cytosol]. Nonpolar-Amino-Acid-Transporting Atpase (EC 3.6.3.22), no gene assigned.
- H+ [extracellular] + L-Proline [extracellular] <-> H+ [cytosol] + L-Proline [cytosol]. Trans-Rxnbwi-115637.Ce.Maizeexp.Pro_Pro, no gene assigned.
- Nitrite [extracellular] + 3 Menaquinol 8 [extracellular] + H+ [extracellular] -> 3 Menaquinone 8 [cytosol] + 2 H2O [cytosol] + NH3 [cytosol]. nitrite Reductase (Menaquinole-8, periplasm), no gene assigned.
- Trithionate [extracellular] + Menaquinol 8 [extracellular] <-> Sulfite [cytosol] + H2S2O3 [cytosol] + Menaquinone 8 [cytosol]. Trithionate Reductase, no gene assigned.
- L-Tryptophan [extracellular] <-> L-Tryptophan [cytosol]. tryptophan uptake, no gene assigned.
- 2 L-Methionine [extracellular] + 2 H+ [extracellular] <-> 2 L-Methionine [cytosol] + 2 H+ [cytosol]. Cotransport of L-methionine and H+, no gene assigned.
- 3 Phosphate [extracellular] + 3 ADP [cytosol] + 14 H+ [extracellular] <-> 3 H2O [cytosol] + 3 ATP [cytosol] + 11 H+ [cytosol]. Light_rxn_2, no gene assigned.
- 2 H+ [extracellular] + 2 L-Leucine [extracellular] <-> 2 H+ [cytosol] + 2 L-Leucine [cytosol]. Cotransport of L-leucine and H+, no gene assigned.
- Folate [extracellular] + H+ [extracellular] <-> H+ [cytosol] + Folate [cytosol]. Folate Transport Via Proton Simport, no gene assigned.
- Deoxyguanosine [extracellular] <-> Deoxyguanosine [cytosol]. deoxyguanosine transport via diffusion (extracellular to periplasm), no gene assigned.
- L-Valine [extracellular] + H2O [extracellular] + ATP [cytosol] -> ADP [cytosol] + Phosphate [cytosol] + H+ [cytosol] + L-Valine [cytosol]. Nonpolar-Amino-Acid-Transporting Atpase (EC 3.6.3.22), no gene assigned.
- L-Tyrosine [extracellular] + H+ [extracellular] <-> H+ [cytosol] + L-Tyrosine [cytosol]. Trans-Rxnbwi-115637.Ce.Maizeexp.Tyr_Tyr (EC 2.A.3.1.-), no gene assigned.
- Mn2+ [extracellular] + H2O [extracellular] + ATP [cytosol] <-> Mn2+ [cytosol] + ADP [cytosol] + Phosphate [cytosol] + H+ [cytosol]. Abc-Type Manganese Permease Complex (EC 3.6.3.35, 3.A.1.15.-, 7.2.2.c), no gene assigned.
- 2 L-Phenylalanine [extracellular] + 2 H+ [extracellular] <-> 2 L-Phenylalanine [cytosol] + 2 H+ [cytosol]. Cotransport of L-phenylalanine and H+, no gene assigned.
- H+ [extracellular] + Citrulline [extracellular] <-> H+ [cytosol] + Citrulline [cytosol]. L-Citrulline transport in via proton symport, no gene assigned.
- H+ [extracellular] + Thiamin [extracellular] <-> H+ [cytosol] + Thiamin [cytosol]. Thiamine Transporter, no gene assigned.
- 2 Glycine [extracellular] + 2 H+ [extracellular] <-> 2 Glycine [cytosol] + 2 H+ [cytosol]. Cotransport of L-glycine and H+, no gene assigned.
- 2 L-Alanine [extracellular] + 2 H+ [extracellular] <-> 2 L-Alanine [cytosol] + 2 H+ [cytosol]. Cotransport of L-alanine and H+, no gene assigned.
- L-Lysine [extracellular] + H+ [extracellular] <-> L-Lysine [cytosol] + H+ [cytosol]. L-Lysine Transport Out Via Proton Antiport Reversible, no gene assigned.
- L-Threonine [extracellular] <-> L-Threonine [cytosol]. L-threonine transport via diffusion (extracellular to periplasm), no gene assigned.
- D-Glucose [extracellular] + Phosphoenolpyruvate [cytosol] -> Pyruvate [cytosol] + D-glucose-6-phosphate [cytosol]. D-Glucose Transport Via Pep:Pyr Pts, no gene assigned.
- L-Glutamate [extracellular] + L-Aspartate [extracellular] <-> L-Glutamate [cytosol] + L-Aspartate [cytosol]. aspartate-glutamate peroxisomal shuttle, no gene assigned.
- L-Arginine [extracellular] + L-Glutamine [extracellular] <-> L-Arginine [cytosol] + L-Glutamine [cytosol]. sodium independent glutamine/arginine exchange, no gene assigned.
- 2 H+ [extracellular] + 2 L-Histidine [extracellular] <-> 2 H+ [cytosol] + 2 L-Histidine [cytosol]. Cotransport of L-histidine and H+, no gene assigned.
- 2 L-Serine [extracellular] + 2 H+ [extracellular] <-> 2 L-Serine [cytosol] + 2 H+ [cytosol]. Cotransport of L-serine and H+, no gene assigned.
- H+ [extracellular] + L-Isoleucine [extracellular] <-> H+ [cytosol] + L-Isoleucine [cytosol]. Trans-Rxnbwi-115637.Ce.Maizeexp.Ile_Ile, no gene assigned.
- H+ [extracellular] + L-Asparagine [extracellular] <-> H+ [cytosol] + L-Asparagine [cytosol]. Trans-Rxnbwi-115637.Ce.Maizeexp.Asn_Asn, no gene assigned.